One subsystem of AGORA 1.03 Rhodococcus erythropolis PR4, a genome-scale metabolic model of Rhodococcus erythropolis PR4: 29 reactions and 2 genes.

- D-Arabinose + pyruvate -> 3-Deoxy-D-manno-2-octulosonate in the cytosol. 3-Deoxy-D-manno-octulosonate synthase, encoded by unknown gene.
- CTP + 3-Deoxy-D-manno-2-octulosonate -> CMP-3-deoxy-D-manno-octulosonate + Diphosphate in the cytosol. 3-deoxy-manno-octulosonate cytidylyltransferase (EC 2.7.7.38), encoded by g.461.peg.2619.
- CMP-3-deoxy-D-manno-octulosonate + KDO-lipid IV(A) <-> CMP + H+ + KDO(2)-lipid IV(A) in the cytosol. 3-deoxy-D-manno-octulosonic acid transferase, encoded by unknown gene.
- Dodecanoyl-ACP (n-C12:0ACP) + KDO(2)-lipid IV(A) -> acyl carrier protein + KDO(2)-lipid IV(A) with laurate in the cytosol. Endotoxin Synthesis (lauroyl transferase) (EC 2.3.1.241), encoded by unknown gene.
- KDO(2)-lipid IV(A) with laurate + Myristoyl-ACP (n-C14:0ACP) -> acyl carrier protein + KDO(2)-lipid (A) in the cytosol. Endotoxin Synthesis (myristoyl transferase) (EC 2.3.1.243), encoded by unknown gene.
- ADP-L-glycero-D-manno-heptose + KDO(2)-lipid (A) -> ADP + H+ + heptosyl-kdo2-lipidA in the cytosol. heptosyltransferase I (LPS core synthesis) (EC 2.4), encoded by unknown gene.
- ADP-L-glycero-D-manno-heptose + heptosyl-kdo2-lipidA -> ADP + H+ + heptosyl-heptosyl-kdo2-lipidA in the cytosol. heptosyltransferase II (LPS core synthesis) (EC 2), encoded by unknown gene.
- ATP + heptosyl-heptosyl-kdo2-lipidA -> ADP + H+ + phospho-heptosyl-heptosyl-kdo2-lipidA in the cytosol. LPS heptose kinase I (LPS core synthesis), encoded by unknown gene.
- ADP-L-glycero-D-manno-heptose + phospho-heptosyl-heptosyl-kdo2-lipidA -> ADP + H+ + heptosyl-phospho-heptosyl-heptosyl-kdo2-lipidA in the cytosol. heptosyltransferase III (LPS core synthesis), encoded by unknown gene.
- ATP + heptosyl-phospho-heptosyl-heptosyl-kdo2-lipidA -> ADP + H+ + phospho-heptosyl-phospho-heptosyl-heptosyl-kdo2-lipidA in the cytosol. LPS heptose kinase II (LPS core synthesis), encoded by unknown gene.
- CMP-3-deoxy-D-manno-octulosonate + phospho-heptosyl-phospho-heptosyl-heptosyl-kdo2-lipidA -> CMP + H+ + kdo-phospho-heptosyl-phospho-heptosyl-heptosyl-kdo2-lipidA in the cytosol. 3-deoxy-D-manno-octulosonic acid transferase III (LPS core biosynthesis), encoded by unknown gene.
- dTDP-L-rhamnose + kdo-phospho-heptosyl-phospho-heptosyl-heptosyl-kdo2-lipidA -> dTDP + H+ + inner core oligosaccharide lipid A (E coli) in the cytosol. rhamnosyltransferase I (LPS core biosynthesis), encoded by unknown gene.
- inner core oligosaccharide lipid A (E coli) + UDPglucose -> glucosyl-inner core oligosaccharide lipid A + H+ + UDP in the cytosol. glucosyltransferase I (LPS core synthesis), encoded by unknown gene.
- glucosyl-inner core oligosaccharide lipid A + UDPglucose -> galactosyl-glucosyl-inner core oligosaccharide lipid A + H+ + UDP in the cytosol. galactosyltransferase I (LPS core synthesis), encoded by unknown gene.
- galactosyl-glucosyl-inner core oligosaccharide lipid A + UDPglucose -> glucosyl-galactosyl-glucosyl-inner core oligosaccharide lipid A + H+ + UDP in the cytosol. glucosyltransferase II (LPS core synthesis), encoded by unknown gene.
- glucosyl-galactosyl-glucosyl-inner core oligosaccharide lipid A + UDPglucose -> glucosyl-glucosyl-galactosyl-glucosyl-inner core oligosaccharide lipid A + H+ + UDP in the cytosol. glucosyltransferase III (LPS core synthesis), encoded by unknown gene.
- ADP-L-glycero-D-manno-heptose + glucosyl-glucosyl-galactosyl-glucosyl-inner core oligosaccharide lipid A -> ADP + core oligosaccharide lipid A + H+ in the cytosol. heptosyltransferase IV (LPS core synthesis) (EC 2.4.1.56), encoded by unknown gene.
- CMP-3-deoxy-D-manno-octulosonate + 2,3,23-Tetrakis(beta-hydroxymyristoyl)-D-glucosaminyl-1,6-beta-D-glucosamine 1,4-bisphosphate -> CMP + H+ + KDO-lipid IV(A) in the cytosol. 3-deoxy-D-manno-octulosonic acid transferase (EC 2.4.99.12), encoded by unknown gene.
- Sedoheptulose 7-phosphate <-> D-Glycero-D-manno-heptose 7-phosphate in the cytosol. sedoheptulose 7-phosphate isomerase (reversible), encoded by unknown gene.
- ATP + D-Glycero-D-manno-heptose 7-phosphate -> ADP + D-Glycero-D-manno-heptose 1,7-bisphosphate + H+ in the cytosol. D-glycero-D-manno-heptose 7-phosphate kinase, encoded by unknown gene.
- D-Glycero-D-manno-heptose 1,7-bisphosphate + H2O -> D-Glycero-D-manno-heptose 1-phosphate + phosphate in the cytosol. D-glycero-D-manno-heptose 1,7-bisphosphate phosphatase, encoded by unknown gene.
- ATP + D-Glycero-D-manno-heptose 1-phosphate + H+ -> ADP-D-glycero-D-manno-heptose + Diphosphate in the cytosol. D-glycero-D-manno-hepose 1-phosphate adenyltransferase (EC 2.7.7.70), encoded by unknown gene.
- ADP-D-glycero-D-manno-heptose -> ADP-L-glycero-D-manno-heptose in the cytosol. ADP-D-glycero-D-manno-heptose epimerase (EC 5.1.3.20), encoded by unknown gene.
- dTDP-4-dehydro-6-deoxy-L-mannose(2-) + H+ + NADPH <-> dTDP-L-rhamnose + NADP+ in the cytosol. dTDP-4-dehydrorhamnose reductase, reversible, encoded by g.461.peg.1798 or g.461.peg.1798.
- H2O + UDP-3-O-(3-hydroxytetradecanoyl)-N-acetylglucosamine -> acetate + UDP-3-O-(3-hydroxytetradecanoyl)-D-glucosamine in the cytosol. UDP-3-O-acetylglucosamine deacetylase (EC 3.5.1.108), encoded by unknown gene.
- (R)-3-Hydroxytetradecanoyl-[acyl-carrier protein] + UDP-3-O-(3-hydroxytetradecanoyl)-D-glucosamine -> acyl carrier protein + H+ + UDP-2,3-bis(3-hydroxytetradecanoyl)glucosamine in the cytosol. UDP-3-O-(3-hydroxymyristoyl)glucosamine acyltransferase (EC 2.3.1.191), encoded by unknown gene.
- 2,3-Bis(3-hydroxytetradecanoyl)-beta-D-glucosaminyl 1-phosphate + UDP-2,3-bis(3-hydroxytetradecanoyl)glucosamine -> H+ + Lipid A Disaccharide + UDP in the cytosol. Lipid A disaccaride synthase (EC 2.4.1.182), encoded by unknown gene.
- ATP + Lipid A Disaccharide -> ADP + H+ + 2,3,23-Tetrakis(beta-hydroxymyristoyl)-D-glucosaminyl-1,6-beta-D-glucosamine 1,4-bisphosphate in the cytosol. Tetraacyldisaccharide 4kinase (EC 2.7.1.130), encoded by unknown gene.
- H2O + UDP-2,3-bis(3-hydroxytetradecanoyl)glucosamine -> 2 H+ + 2,3-Bis(3-hydroxytetradecanoyl)-beta-D-glucosaminyl 1-phosphate + UMP in the cytosol. UDP-sugar hydrolase (EC 3.6.1.54), encoded by unknown gene.

Genes: g.461.peg.2619, g.461.peg.1798

Subsystem: Lipopolysaccharide biosynthesis